One carbon pool by folate in Kosmotoga olearia (strain TBF 19.5.1)
Subsystem of Path2Models BMID000000140326, a genome-scale metabolic model of Kosmotoga olearia (strain TBF 19.5.1). It holds 28 reactions and 17 genes.
The model assigns no subsystems; reactions are grouped by the KEGG pathway of their KEGG reaction, so a group may be only a fragment of its pathway. Arrows are two-way because the pipeline did not curate directions.

- H(+) + (6R)-5,10-methylenetetrahydrofolate + dUMP + NADPH <-> dTMP + NADP(+) + (6S)-5,6,7,8-tetrahydrofolate in the intracellular. 5,10-methylenetetrahydrofolate,NADPH:dUMP C-methyltransferase (EC 2.1.1.148), encoded by Kole_0028 or MetaCyc_GHRV_28_MONOMER. KEGG R06613.
- (6R)-5,10-methylenetetrahydrofolate + dUMP <-> dTMP + dihydrofolate(2-) in the intracellular. 5,10-Methylenetetrahydrofolate:dUMP C-methyltransferase (EC 2.1.1.45), no gene assigned. KEGG R02101.
- H(+) + NADH(2-) + dihydrofolate(2-) <-> (6S)-5,6,7,8-tetrahydrofolate + NAD(+) in the intracellular. 5,6,7,8-tetrahydrofolate:NAD+ oxidoreductase (EC 1.5.1.3), encoded by Kole_2036. KEGG R00936.
- H(+) + NADH(2-) + folate <-> dihydrofolate(2-) + NAD(+) in the intracellular. dihydrofolate:NAD+ oxidoreductase (EC 1.5.1.3), encoded by Kole_2036. KEGG R02235.
- H(+) + dihydrofolate(2-) + NADPH <-> NADP(+) + (6S)-5,6,7,8-tetrahydrofolate in the intracellular. 5,6,7,8-tetrahydrofolate:NADP+ oxidoreductase (EC 1.5.1.3), encoded by Kole_2036 or MetaCyc_GHRV_2088_MONOMER. KEGG R00939.
- H(+) + NADPH + folate <-> dihydrofolate(2-) + NADP(+) in the intracellular. dihydrofolate:NADP+ oxidoreductase (EC 1.5.1.3), encoded by Kole_2036. KEGG R02236.
- (6R)-5,10-methylenetetrahydrofolate + NADP(+) <-> (6R)-5,10-methenyltetrahydrofolate + NADPH in the intracellular. 5,10-methylenetetrahydrofolate:NADP+ oxidoreductase (EC 1.5.1.5), encoded by Kole_2113 or MetaCyc_GHRV_2167_MONOMER. KEGG R01220.
- H2O + (6R)-5,10-methenyltetrahydrofolate <-> H(+) + 10-formyltetrahydrofolate(2-) in the intracellular. 5,10-Methenyltetrahydrofolate 5-hydrolase (decyclizing) (EC 3.5.4.9, 6.3.4.3), encoded by Kole_2113 or MetaCyc_GHRV_2167_MONOMER. KEGG R01655.
- 10-formyltetrahydrofolate(2-) + 5-amino-1-(5-phospho-D-ribosyl)imidazole-4-carboxamide(2-) <-> 5-formamido-1-(5-phospho-D-ribosyl)imidazole-4-carboxamide(2-) + (6S)-5,6,7,8-tetrahydrofolate in the intracellular. 10-Formyltetrahydrofolate:5'-phosphoribosyl-5-amino-4-imidazolecarboxamide formyltransferase (EC 2.1.2.3), encoded by Kole_0291 or Kole_2114 or MetaCyc_GHRV_300_MONOMER. KEGG R04560.
- (6R)-5,10-methylenetetrahydrofolate + H2O + glycine <-> L-serine + (6S)-5,6,7,8-tetrahydrofolate in the intracellular. 5,10-Methylenetetrahydrofolate:glycine hydroxymethyltransferase (EC 2.1.2.1), encoded by Kole_1456 or Kole_1622 or MetaCyc_GHRV_1490_MONOMER. KEGG R00945.
- NH4(+) + dihydrolipoylprotein + (6R)-5,10-methylenetetrahydrofolate <-> (6S)-5,6,7,8-tetrahydrofolate + S(8)-aminomethyldihydrolipoylprotein in the intracellular. S-aminomethyldihydrolipoylprotein:(6S)-tetrahydrofolate aminomethyltransferase (ammonia-forming) (EC 2.1.2.10), encoded by Kole_1622 or Kole_1456. KEGG R04125.
- L-glutamate + 5-formimidoyltetrahydrofolate(2-) <-> N-formimidoyl-L-glutamate(1-) + (6S)-5,6,7,8-tetrahydrofolate in the intracellular. 5-Formiminotetrahydrofolate:L-glutamate N-formiminotransferase (EC 2.1.2.5, 4.3.1.4), encoded by Kole_1720. KEGG R02287.
- H(+) + N-formyl-L-glutamate(2-) + (6S)-5,6,7,8-tetrahydrofolate <-> L-glutamate + 5-Formyltetrahydrofolate in the intracellular. 5-Formyltetrahydrofolate:L-glutamate N-formiminotransferase (EC 2.1.2.5), encoded by Kole_1720. KEGG R03189.
- H2O + (6R)-5,10-methenyltetrahydrofolate <-> H(+) + 5-Formyltetrahydrofolate in the intracellular. S-Aminomethyldihydrolipoylprotein:(6S)-tetrahydrofolate aminomethyltransferase (ammonia-forming) (EC 2.1.2.10), encoded by Kole_1622. KEGG R02300.
- (6S)-5,6,7,8-tetrahydrofolate + N-formylmethionyl-tRNA(fMet) <-> 10-formyltetrahydrofolate(2-) + Met-tRNA(Met) in the intracellular. 10-Formyltetrahydrofolate:L-methionyl-tRNA N-formyltransferase (EC 2.1.2.9), encoded by Kole_0746. KEGG R03940.
- ATP + formate + (6S)-5,6,7,8-tetrahydrofolate <-> 10-formyltetrahydrofolate(2-) + ADP + phosphate in the intracellular. Formate:tetrahydrofolate ligase (ADP-forming) (EC 3.5.4.9, 6.3.4.3), encoded by Kole_2114 or Kole_0291 or MetaCyc_GHRV_2168_MONOMER. KEGG R00943.
- H(+) + N(2)-formyl-N(1)-(5-phospho-D-ribosyl)glycinamide(2-) + (6S)-5,6,7,8-tetrahydrofolate <-> 10-formyltetrahydrofolate(2-) + N(1)-(5-phospho-D-ribosyl)glycinamide(1-) in the intracellular. 10-Formyltetrahydrofolate:5'-phosphoribosylglycinamide formyltransferase (EC 2.1.2.2), encoded by Kole_0291 or Kole_2114. KEGG R04325.
- H2O + 10-formyltetrahydrofolate(2-) <-> H(+) + formate + (6S)-5,6,7,8-tetrahydrofolate in the intracellular. 10-Formyltetrahydrofolate amidohydrolase (EC 3.5.1.10), no gene assigned. KEGG R00944.
- 2 H(+) + 2 NADH(2-) + folate <-> (6S)-5,6,7,8-tetrahydrofolate + 2 NAD(+) in the intracellular. 5,6,7,8-tetrahydrofolate:NAD+ oxidoreductase (EC 1.5.1.3), encoded by Kole_2036. KEGG R00937.
- (6R)-5,10-methylenetetrahydrofolate + NAD(+) <-> NADH(2-) + (6R)-5,10-methenyltetrahydrofolate in the intracellular. 5,10-methylenetetrahydrofolate:NAD+ oxidoreductase (EC 1.5.1.15, 1.5.1.5), encoded by Kole_2113 or MetaCyc_GHRV_2167_MONOMER. KEGG R01218.
- 2 H(+) + 5-formimidoyltetrahydrofolate(2-) <-> NH4(+) + (6R)-5,10-methenyltetrahydrofolate in the intracellular. 5-Formiminotetrahydrofolate ammonia-lyase (cyclizing) (EC 4.3.1.4), encoded by MetaCyc_GHRV_1730_MONOMER or MetaCyc_GHRV_1764_MONOMER. KEGG R02302.
- H(+) + NADH(2-) + (6R)-5,10-methylenetetrahydrofolate <-> 5-methyltetrahydrofolate(2-) + NAD(+) in the intracellular. 5-methyltetrahydrofolate:NAD+ oxidoreductase (EC 1.5.1.20), no gene assigned. KEGG R07168.
- 2 H(+) + 2 reduced ferredoxin + (6R)-5,10-methylenetetrahydrofolate <-> 2 oxidized ferredoxin + 5-methyltetrahydrofolate(2-) in the intracellular. 5-methyltetrahydrofolate:ferredoxin oxidoreductase (EC 1.5.7.1), no gene assigned. KEGG R01217.
- H(+) + 5-methyltetrahydrofolate(2-) + dimethyl sulfide <-> trimethylsulfonium + (6S)-5,6,7,8-tetrahydrofolate in the intracellular. Trimethylsulfonium:tetrahydrofolate N-methyltransferase (EC 2.1.1.19), no gene assigned. KEGG R02573.
- 2 H(+) + 2 NADPH + folate <-> 2 NADP(+) + (6S)-5,6,7,8-tetrahydrofolate in the intracellular. 5,6,7,8-tetrahydrofolate:NADP+ oxidoreductase (EC 1.5.1.3), encoded by Kole_2036. KEGG R00940.
- glycine + 5-formimidoyltetrahydrofolate(2-) <-> N-formimidoylglycine zwitterion + (6S)-5,6,7,8-tetrahydrofolate in the intracellular. 5-Formiminotetrahydrofolate:glycine N-formiminotransferase (EC 2.1.2.4), encoded by Kole_1720. KEGG R02729.
- D-alanine zwitterion + (6R)-5,10-methylenetetrahydrofolate + H2O <-> 2-methylserine zwitterion + (6S)-5,6,7,8-tetrahydrofolate in the intracellular. 5,10-Methylenetetrahydrofolate:D-alanine 2-hydroxymethyltransferase (EC 2.1.2.7), encoded by Kole_1456 or Kole_1622. KEGG R01225.
- L-methionine zwitterion + (6S)-5,6,7,8-tetrahydrofolate <-> homocysteine zwitterion + 5-methyltetrahydrofolate(2-) in the intracellular. 5-Methyltetrahydrofolate:L-homocysteine S-methyltransferase (EC 2.1.1.13, 2.1.1.14), no gene assigned. KEGG R00946.

Genes: Kole_0291, Kole_2114, MetaCyc_GHRV_300_MONOMER, Kole_0028, MetaCyc_GHRV_28_MONOMER, Kole_1456, Kole_1622, MetaCyc_GHRV_1490_MONOMER, Kole_1720, Kole_2036, MetaCyc_GHRV_2088_MONOMER, Kole_2113, MetaCyc_GHRV_2167_MONOMER, Kole_0746, MetaCyc_GHRV_2168_MONOMER, MetaCyc_GHRV_1730_MONOMER, MetaCyc_GHRV_1764_MONOMER